Pathway: Sulfur cycle - Bacillus subtilis subsp. spizizenii W23
KEGG pathway bss01320
Organism: Bacillus subtilis subsp. spizizenii W23 (Prokaryotes > Bacteria > Bacilli > Bacillus)
The steps and any description are KEGG's general ones. This genome's genes are matched to them by orthology.
Class: Pathway map

Sulfur is one of the six most common chemical elements CHNOPS that constitute living organisms. This map shows a biogeochemical cycle of sulfur compounds and how different microorganisms are responsible for chemical transformations under different environments including atmospheric, hydrospheric and lithospheric environments. Details of chemical reactions and responsible enzymes are shown in map00920 for Sulfur metabolism. Here chemical transformations are represented by KEGG modules, including sulfur reduction from elemental sulfur to hydrogen sulfide by sulfur-reducing bacteria and archaea, sulfide oxidation from hydrogen sulfide to elemental sulfur by sulfur-oxidizing phototrophs, sulfur oxidataion from thiosulfate to sulfate by sulfur-oxidizing chemotrophs, dissimilatory sulfate reduction by sulfate-reducing bacteria and archaea, and assimilatory sulfate reduction by both prokaryotes and eukaryotes excluding animals.

Assimilatory sulfate reduction, sulfate => H2S (module M00176, complete in this genome):
Step 1: Sulfate => Adenylyl sulfate. ATP + Sulfate <=> Diphosphate + Adenylyl sulfate (R00529, EC 2.7.7.4). Catalysed by sulfate adenylyltransferase: yitA (BSUW23_05535), sat (BSUW23_08025).
Step 2: Adenylyl sulfate => 3'-Phosphoadenylyl sulfate. ATP + Adenylyl sulfate <=> ADP + 3'-Phosphoadenylyl sulfate (R00509, EC 2.7.1.25). Catalysed by adenylylsulfate kinase: yisZ (BSUW23_05530), cysC (BSUW23_08030).
Step 3: 3'-Phosphoadenylyl sulfate => Sulfite. Thioredoxin + 3'-Phosphoadenylyl sulfate <=> Thioredoxin disulfide + Sulfite + Adenosine 3',5'-bisphosphate (R02021, EC 1.8.4.8). Catalysed by phosphoadenosine phosphosulfate reductase: yitB (BSUW23_05540), cysH (BSUW23_08015).
Step 4: Sulfite => Hydrogen sulfide. Hydrogen sulfide + 3 NADP+ + 3 H2O <=> Sulfite + 3 NADPH + 3 H+ (R00858, EC 1.8.1.2). Catalysed by sulfite reductase (NADPH) flavoprotein alpha-component: cysJ (BSUW23_16385); sulfite reductase (NADPH) hemoprotein beta-component: yvgQ (BSUW23_16380).

Further reactions:
Hydrogen sulfide => L-Cysteine. O-Acetyl-L-serine + Hydrogen sulfide <=> L-Cysteine + Acetate (R00897, EC 2.5.1.47). Catalysed by cysteine synthase: cysK (BSUW23_00375), ytkP (BSUW23_14525).

Modules complete in this genome:
Cysteine biosynthesis, serine => cysteine (M00021)
Assimilatory sulfate reduction, sulfate => H2S (M00176)
